AGORA2 Bacillus thuringiensis Bt407: Alanine and aspartate metabolism
Organism: Bacillus thuringiensis Bt407
10 reactions and 18 genes.

- L-alanine + H2O + NAD+ <=> H+ + NADH + Ammonium + Pyruvate in the cytosol. Alanine dehydrogenase (EC 1.4.1.1), encoded by BTB_RS03015 or BTB_RS23460.
- L-alanine <=> D-alanine in the cytosol. Alanine Racemase (EC 5.1.1.1), encoded by BTB_RS01325 or BTB_RS10520.
- 2 D-alanine + ATP => ADP + D-Alanyl-D-alanine + H+ + phosphate in the cytosol. D-alanine--D-alanine ligase (EC 6.3.2.4), no gene assigned.
- D-alanine + FAD + H2O => FADH2 + Ammonium + Pyruvate in the cytosol. D-Amino acid dehydrogenase (EC 1.4.99.1), encoded by BTB_RS13855.
- N(omega)-(L-Arginino)succinate <=> L-arginine + Fumarate in the cytosol. Argininosuccinate Lyase (EC 4.3.2.1), encoded by BTB_RS23490 or BTB_RS31340 or BTB_RS17790.
- L-aspartate + ATP + L-citrulline => AMP + N(omega)-(L-Arginino)succinate + H+ + Diphosphate in the cytosol. Argininosuccinate Synthase (EC 6.3.4.5), encoded by BTB_RS23495.
- L-aspartate + ATP + Ammonium => AMP + L-asparagine + H+ + Diphosphate in the cytosol. asparagine synthetase (EC 6.3.1.1), encoded by BTB_RS08870.
- L-asparagine + H2O => L-aspartate + Ammonium in the cytosol. L-Asparagine Amidohydrolase / Cyanoamino Acid Metabolism / Nitrogen Metabolism Ec:3.5.1.1 Ec:3.5.1.38, encoded by BTB_RS07585.
- L-aspartate => Fumarate + Ammonium in the cytosol. L-aspartase (EC 4.3.1.1), encoded by BTB_RS03090 or BTB_RS08835.
- 2-Oxoglutarate + L-aspartate <=> L-glutamate + Oxaloacetate in the cytosol. Aspartate Transaminase (EC 2.6.1.1), encoded by BTB_RS10125 or BTB_RS01560 or BTB_RS18800 or BTB_RS15480 or BTB_RS07830.

Genes: BTB_RS03015, BTB_RS23460, BTB_RS01325, BTB_RS10520, BTB_RS23490, BTB_RS31340, BTB_RS17790, BTB_RS23495, BTB_RS08870, BTB_RS03090, BTB_RS08835, BTB_RS10125, BTB_RS01560, BTB_RS18800, BTB_RS15480, BTB_RS07830, BTB_RS13855, BTB_RS07585